Cardiolipin Biosynthesis CL(10:0/i-17:0/i-19:0/25:0) (PW183718)

Organism: Homo sapiens
Category: Metabolic

Summary:
Cardiolipin (CL) is an important component of the inner mitochondrial membrane where it constitutes about 20% of the total lipid composition. It is essential for the optimal function of numerous enzymes that are involved in mitochondrial energy metabolism (Wikipedia). Cardiolipin biosynthesis occurs mainly in the mitochondria, but there also exists an alternative synthesis route for CDP-diacylglycerol that takes place in the endoplasmic reticulum. This second route may supplement this pathway. All membrane-localized enzymes are coloured dark green in the image. First, dihydroxyacetone phosphate (or glycerone phosphate) from glycolysis is used by the cytosolic enzyme glycerol-3-phosphate dehydrogenase [NAD(+)] to synthesize sn-glycerol 3-phosphate. Second, the mitochondrial outer membrane enzyme glycerol-3-phosphate acyltransferase esterifies an acyl-group to the sn-1 position of sn-glycerol 3-phosphate to form 1-acyl-sn-glycerol 3-phosphate (lysophosphatidic acid or LPA). Third, the enzyme 1-acyl-sn-glycerol-3-phosphate acyltransferase converts LPA into phosphatidic acid (PA or 1,2-diacyl-sn-glycerol 3-phosphate) by esterifying an acyl-group to the sn-2 position of the glycerol backbone. PA is then transferred to the inner mitochondrial membrane to continue cardiolipin synthesis. Fourth, magnesium-dependent phosphatidate cytidylyltransferase catalyzes the conversion of PA into CDP-diacylglycerol. Fifth, CDP-diacylglycerol--glycerol-3-phosphate 3-phosphatidyltransferase synthesizes phosphatidylglycerophosphate (PGP). Sixth, phosphatidylglycerophosphatase and protein-tyrosine phosphatase dephosphorylates PGP to form phosphatidylglycerol (PG). Last, cardiolipin synthase catalyzes the synthesis of cardiolipin by transferring a phosphatidyl group from a second CDP-diacylglycerol to PG. It requires a divalent metal cation cofactor.

References:
PMID 16678169, PMID 21173190, PMID 22409430, PMID 18238778, PMID 16460752